A KEGG organism pathway
Organism: Pseudonocardia sp. DSM 110487 (Prokaryotes > Bacteria > Actinomycetota > Pseudonocardia)
Projected from a reference pathway through KEGG orthologs, so not all of it need apply to this organism.
Only part of this genome's gene assignments is listed here.

Genes:
- ligA (K1T35_40265): (GenBank) NAD-dependent DNA ligase LigA [K01972; EC 6.5.1.2]
- dnaE (K1T35_22095): (GenBank) DNA polymerase III subunit alpha [K02337; EC 2.7.7.7]
- dnaE (K1T35_30130): (GenBank) DNA polymerase III subunit alpha [K02337; EC 2.7.7.7]
- dnaN (K1T35_00010): (GenBank) DNA polymerase III subunit beta [K02338; EC 2.7.7.7]
- K1T35_11010: DNA polymerase III subunit delta [K02340; EC 2.7.7.7]
- K1T35_46220: DNA polymerase III subunit delta' [K02341; EC 2.7.7.7]
- K1T35_30550: DEDD exonuclease domain-containing protein [K02342; EC 2.7.7.7]
- K1T35_33625: PAS domain-containing protein [K02342; EC 2.7.7.7]
- K1T35_01690: DNA polymerase III subunit gamma and tau [K02343; EC 2.7.7.7]
- xseA (K1T35_05070): (GenBank) exodeoxyribonuclease VII large subunit [K03601; EC 3.1.11.6]
- K1T35_05065: exodeoxyribonuclease VII small subunit [K03602; EC 3.1.11.6]
- K1T35_05935: ATP-dependent helicase [K03657; EC 5.6.2.4]
- K1T35_06075: ATP-dependent DNA helicase UvrD2 [K03657; EC 5.6.2.4]
- pcrA (K1T35_42815): (GenBank) DNA helicase PcrA [K03657; EC 5.6.2.4]
- K1T35_43780: DNA adenine methylase [K06223; EC 2.1.1.72]

Name of this pathway: Mismatch repair - Pseudonocardia sp. DSM 110487
KEGG pathway psds03430
Class: Genetic Information Processing > Replication and repair

DNA mismatch repair (MMR) is a highly conserved biological pathway that plays a key role in maintaining genomic stability. MMR corrects DNA mismatches generated during DNA replication, thereby preventing mutations from becoming permanent in dividing cells. MMR also suppresses homologous recombination and was recently shown to play a role in DNA damage signaling. Defects in MMR are associated with genome-wide instability, predisposition to certain types of cancer including HNPCC, resistance to certain chemotherapeutic agents, and abnormalities in meiosis and sterility in mammalian systems. The Escherichia coli MMR pathway has been extensively studied and is well characterized. In E. coli, the mismatch-activated MutS-MutL-ATP complex licenses MutH to incise the nearest unmethylated GATC sequence. UvrD and an exonuclease generate a gap. This gap is filled by pol III and DNA ligase. The GATC sites are then methylated by Dam. Several human MMR proteins have been identified based on their homology to E. coli MMR proteins. These include human homologs of MutS and MutL. Although E. coli MutS and MutL proteins are homodimers, human MutS and MutL homologs are heterodimers. The role of hemimethylated dGATC sites as a signal for strand discrimination is not conserved from E. coli to human. Human MMR is presumed to be nick-directed in vivo, and is thought to discriminate daughter and template strands using a strand-specific nick.
